Cardiolipin Biosynthesis CL(i-12:0/i-18:0/a-13:0/18:2(9Z,11Z))[rac] (PW480512)

Organism: Homo sapiens
Category: Metabolic

Summary
Cardiolipin (CL) is an important component of the inner mitochondrial membrane where it constitutes about 20% of the total lipid composition. It is essential for the optimal function of numerous enzymes that are involved in mitochondrial energy metabolism (Wikipedia). Cardiolipin biosynthesis occurs mainly in the mitochondria, but there also exists an alternative synthesis route for CDP-diacylglycerol that takes place in the endoplasmic reticulum. This second route may supplement this pathway. All membrane-localized enzymes are coloured dark green in the image. First, dihydroxyacetone phosphate (or glycerone phosphate) from glycolysis is used by the cytosolic enzyme glycerol-3-phosphate dehydrogenase [NAD(+)] to synthesize sn-glycerol 3-phosphate. Second, the mitochondrial outer membrane enzyme glycerol-3-phosphate acyltransferase esterifies an acyl-group to the sn-1 position of sn-glycerol 3-phosphate to form 1-acyl-sn-glycerol 3-phosphate (lysophosphatidic acid or LPA). Third, the enzyme 1-acyl-sn-glycerol-3-phosphate acyltransferase converts LPA into phosphatidic acid (PA or 1,2-diacyl-sn-glycerol 3-phosphate) by esterifying an acyl-group to the sn-2 position of the glycerol backbone. PA is then transferred to the inner mitochondrial membrane to continue cardiolipin synthesis. Fourth, magnesium-dependent phosphatidate cytidylyltransferase catalyzes the conversion of PA into CDP-diacylglycerol. Fifth, CDP-diacylglycerol--glycerol-3-phosphate 3-phosphatidyltransferase synthesizes phosphatidylglycerophosphate (PGP). Sixth, phosphatidylglycerophosphatase and protein-tyrosine phosphatase dephosphorylates PGP to form phosphatidylglycerol (PG). Last, cardiolipin synthase catalyzes the synthesis of cardiolipin by transferring a phosphatidyl group from a second CDP-diacylglycerol to PG. It requires a divalent metal cation cofactor.

Proteins
Glycerol-3-phosphate dehydrogenase [NAD(+)], cytoplasmic (GPD1, P21695); 1-Acyl-sn-glycerol-3-phosphate acyltransferase epsilon (AGPAT5, Q9NUQ2); Phosphatidate cytidylyltransferase 2 (CDS2, O95674); CDP-diacylglycerol--glycerol-3-phosphate 3-phosphatidyltransferase, mitochondrial (PGS1, Q32NB8); Phosphatidylglycerophosphatase and protein-tyrosine phosphatase 1 (PTPMT1, Q8WUK0); Cardiolipin synthase (CRLS1, Q9UJA2); Glycerol-3-phosphate acyltransferase

Genes in the diagram
GPAM

Metabolites
CDP-DG(a-13:0/18:2(9Z,11Z)); CDP-DG(i-12:0/i-18:0); Coenzyme A; Cytidine monophosphate; Cytidine triphosphate; Dihydroxyacetone phosphate; Glycerol 3-phosphate; Hydrogen Ion; Isododecanoyl-CoA; Isooctadecanoyl-CoA; LysoPA(i-12:0/0:0); NAD; NADH; PA(i-12:0/i-18:0); PG(16:0/16:0); PGP(i-12:0/i-18:0); Phosphate; Pyrophosphate; Water

Reactions among these elements
1. Dihydroxyacetone phosphate + NADH => Glycerol 3-phosphate + NAD; enzyme: Glycerol-3-phosphate dehydrogenase [NAD(+)], cytoplasmic (GPD1)
2. Isododecanoyl-CoA + Glycerol 3-phosphate => Coenzyme A + LysoPA(i-12:0/0:0); enzyme: Glycerol-3-phosphate acyltransferase (GPAM)
3. LysoPA(i-12:0/0:0) + Isooctadecanoyl-CoA => PA(i-12:0/i-18:0) + Coenzyme A; enzyme: 1-Acyl-sn-glycerol-3-phosphate acyltransferase epsilon (AGPAT5)
4. Cytidine triphosphate + PA(i-12:0/i-18:0) => Pyrophosphate + CDP-DG(i-12:0/i-18:0); enzyme: Phosphatidate cytidylyltransferase 2 (CDS2)
5. CDP-DG(i-12:0/i-18:0) + Glycerol 3-phosphate => PGP(i-12:0/i-18:0) + Cytidine monophosphate; enzyme: CDP-diacylglycerol--glycerol-3-phosphate 3-phosphatidyltransferase, mitochondrial (PGS1)

References
PMID 16678169, PMID 21173190, PMID 22409430, PMID 16460752